Pathway: Terpenoid backbone biosynthesis - Porphyrobacter sp. ULC335
KEGG pathway poru00900
Organism: Porphyrobacter sp. ULC335 (Prokaryotes > Bacteria > Alphaproteobacteria > Porphyrobacter)
The steps and any description are KEGG's general ones. This genome's genes are matched to them by orthology.
Only part of this genome's gene assignments is listed here.
Class: Metabolism > Metabolism of terpenoids and polyketides

Reactions
* 2-C-Methyl-D-erythritol 2,4-cyclodiphosphate => 1-Hydroxy-2-methyl-2-butenyl 4-diphosphate. 2-C-Methyl-D-erythritol 2,4-cyclodiphosphate + 2 Reduced ferredoxin <=> 1-Hydroxy-2-methyl-2-butenyl 4-diphosphate + H2O + 2 Oxidized ferredoxin (R08689, EC 1.17.7.1). Catalysed by (E)-4-hydroxy-3-methylbut-2-enyl-diphosphate synthase: ispG (KVF90_06045).
* 2-C-Methyl-D-erythritol 2,4-cyclodiphosphate => 1-Hydroxy-2-methyl-2-butenyl 4-diphosphate. 1-Hydroxy-2-methyl-2-butenyl 4-diphosphate + H2O + Oxidized flavodoxin <=> 2-C-Methyl-D-erythritol 2,4-cyclodiphosphate + Reduced flavodoxin (R10859, EC 1.17.7.3). Catalysed by (E)-4-hydroxy-3-methylbut-2-enyl-diphosphate synthase: ispG.
